1262870.0 (lanl/friendlyNets): Phenylalanine, tyrosine and tryptophan biosynthesis
Organism: Dialister sp. CAG:486
16 reactions and 16 genes.
The model file names no subsystems; reactions are grouped by the subsystem or pathway that their identifiers have in BiGG, VMH, KEGG or MetaCyc, so a group may be only a fragment of its pathway.

1. ATP:shikimate 3-phosphotransferase, EC 2.7.1.71
   Shikimate + ATP => 3-phosphoshikimate + ADP + H+  (cytosol)
   Genes: CDA47246.1 or CDA48097.1

2. Phosphoenolpyruvate:3-phosphoshikimate 5-O-(1-carboxyvinyl)-transferase, EC 2.5.1.19
   Phosphoenolpyruvate + 3-phosphoshikimate <=> Phosphate + 5-O--1-Carboxyvinyl-3-phosphoshikimate  (cytosol)
   Genes: CDA47250.1

3. 5-O-(1-Carboxyvinyl)-3-phosphoshikimate phosphate-lyase (chorismate-forming), EC 4.2.3.5
   5-O--1-Carboxyvinyl-3-phosphoshikimate => Phosphate + Chorismate  (cytosol)
   Genes: CDA47249.1

4. Chorismate pyruvatemutase, EC 5.4.99.5
   Chorismate => Prephenate  (cytosol)
   Genes: CDA47248.1

5. Prephenate:NAD+ oxidoreductase(decarboxylating), EC 1.3.1.12
   Prephenate + NAD => p-hydroxyphenylpyruvate + NADH + CO2  (cytosol)
   Genes: CDA47250.1

6. prephenate hydro-lyase (decarboxylating; phenylpyruvate-forming), EC 4.2.1.51, 4.2.1.91
   H+ + Prephenate => Phenylpyruvate + H2O + CO2  (cytosol)
   Genes: CDA47248.1

7. Chorismate pyruvate-lyase (amino-accepting), EC 4.1.3.27
   L-Glutamine + Chorismate => Pyruvate + L-Glutamate + H+ + Anthranilate  (cytosol)

8. N-(5-Phospho-D-ribosyl)anthranilate:pyrophosphate phosphoribosyl-transferase, EC 2.4.2.18
   Anthranilate + PRPP => PPi + H+ + N-5-phosphoribosyl-anthranilate  (cytosol)
   Genes: CDA50238.1

9. N-(5-Phospho-beta-D-ribosyl)anthranilate ketol-isomerase, EC 5.3.1.24
   N-5-phosphoribosyl-anthranilate <=> 1-(2-carboxyphenylamino)-1-deoxyribulose 5-phosphate  (cytosol)
   Genes: CDA48501.1

10. 1-(2-Carboxyphenylamino)-1-deoxy-D-ribulose-5-phosphate carboxy-lyase(cyclizing), EC 4.1.1.48
   H+ + 1-(2-carboxyphenylamino)-1-deoxyribulose 5-phosphate => H2O + CO2 + Indoleglycerol phosphate  (cytosol)
   Genes: CDA49548.1

11. (1S,2R)-1-C-(indol-3-yl)glycerol 3-phosphate D-glyceraldehyde-3-phosphate-lyase, EC 4.1.2.8, 4.2.1.20
   Indoleglycerol phosphate <=> Glyceraldehyde3-phosphate + indol  (cytosol)
   Genes: CDA46817.1 and CDA46807.1

12. L-serine hydro-lyase (adding indole; L-tryptophan-forming), EC 4.2.1.122, 4.2.1.20
   L-Serine + indol => L-Tryptophan + H2O  (cytosol)
   Genes: CDA46817.1 and CDA46807.1

13. Shikimate:NADP+ 3-oxidoreductase, EC 1.1.1.25, 1.1.1.282
   NADP + Shikimate <=> 3-Dehydroshikimate + NADPH + H+  (cytosol)
   Genes: CDA47247.1

14. Phosphoenolpyruvate:D-erythrose-4-phosphate C-(1-carboxyvinyl)transferase (phosphate hydrolysing, 2-carboxy-2-oxoethyl-forming), EC 2.5.1.54, 4.1.2.15
   H2O + Phosphoenolpyruvate + D-Erythrose4-phosphate => Phosphate + DAHP  (cytosol)
   Genes: CDA49716.1 and CDA47434.1

15. 2-Dehydro-3-deoxy-D-arabino-heptonate 7-phosphate phosphate-lyase (cyclyzing), EC 4.2.3.4
   DAHP => 5-Dehydroquinate + Phosphate  (cytosol)
   Genes: CDA47674.1 or CDA47432.1

16. 3-Dehydroquinate hydro-lyase, EC 4.2.1.10
   5-Dehydroquinate => H2O + 3-Dehydroshikimate  (cytosol)
   Genes: CDA50397.1

Genes: CDA46817.1, CDA46807.1, CDA47246.1, CDA48097.1, CDA47250.1, CDA47674.1, CDA47432.1, CDA47248.1, CDA47247.1, CDA47249.1, CDA48501.1, CDA50238.1, CDA50397.1, CDA49716.1, CDA47434.1, CDA49548.1